One subsystem of Halo_GEM_v2 (Halo-GEM), a genome-scale metabolic model of an organism that the file does not name: 4 reactions and 1 gene.

reaction | equation | compartment | EC | gene rule | PMID
R06480 | 2-methylbutanoyl-CoA + 5 Methylmalonyl-CoA + 7 Malonyl CoA + 9 NADPH + 9 H+ → 6,8a-Seco-6,8a-deoxy-5-oxoavermectin ''2a'' aglycone + 12 CO2 + 13 CoA + 5 H2O + 9 NADP+ | cytosol | - | TD01GL002476 | -
R06481 | 2-methylbutanoyl-CoA + 5 Methylmalonyl-CoA + 7 Malonyl CoA + 9 NADPH + 9 H+ ⇌ 6,8a-Seco-6,8a-deoxy-5-oxoavermectin ''1a'' aglycone + 12 CO2 + 13 CoA + 6 H2O + 9 NADP+ | cytosol | - | TD01GL002476 | -
R06482 | 5 Methylmalonyl-CoA + isobutanoyl-CoA + 7 Malonyl CoA + 9 NADPH + 9 H+ → 6,8a-Seco-6,8a-deoxy-5-oxoavermectin ''2b'' aglycone + 12 CO2 + 13 CoA + 5 H2O + 9 NADP+ | cytosol | - | TD01GL002476 | -
R06483 | 5 Methylmalonyl-CoA + isobutanoyl-CoA + 7 Malonyl CoA + 9 NADPH + 9 H+ ⇌ 6,8a-Seco-6,8a-deoxy-5-oxoavermectin ''1b'' aglycone + 12 CO2 + 13 CoA + 6 H2O + 9 NADP+ | cytosol | - | TD01GL002476 | -

Subsystem: Biosynthesis of 12-, 14- and 16-membered macrolides